One subsystem of Path2Models BMID000000141883, a genome-scale metabolic model of Verminephrobacter eiseniae (strain EF01-2): 23 reactions and 24 genes.
The model assigns no subsystems; reactions are grouped by the KEGG pathway of their KEGG reaction, so a group may be only a fragment of its pathway. Arrows are two-way because the pipeline did not curate directions.

reaction | equation | compartment | EC | gene rule | PMID
CDP-diacylglycerol:L-serine 3-phosphatidyltransferase | H(+) + CMP + 3-sn-phosphatidyl-L-serine <=> a CDP-diacylglycerol + L-serine | intracellular | 2.7.8.8 | pssA or MetaCyc_GHY5_1767_MONOMER | -
CTP:phosphatidate cytidyltransferase | H(+) + diphosphate(3-) + a CDP-diacylglycerol <=> H(+) + a 1,2-diacylglycerol-3-phosphate + CTP(3-) | intracellular | 2.7.7.41 | VEIS_RS07025 or MetaCyc_GHY5_1455_MONOMER | -
acyl-CoA:1-acyl-sn-glycerol-3-phosphate 2-O-acyltransferase | a 1,2-diacylglycerol-3-phosphate + CoA <=> 1-acyl-sn-glycerol 3-phosphate + acyl-CoA | intracellular | 2.3.1.51 | VEIS_RS07365 or VEIS_RS10585 | -
acyl-CoA:sn-glycerol-3-phosphate 1-O-acyltransferase | CoA + 1-acyl-sn-glycerol 3-phosphate <=> acyl-CoA + sn-glycerol 3-phosphate(2-) | intracellular | 2.3.1.15 | plsX or plsY or MetaCyc_GHY5_3293_MONOMER | -
sn-Glycero-3-phosphoethanolamine glycerophosphohydrolase | H2O + sn-glycero-3-phosphoethanolamine zwitterion <=> H(+) + ethanolamine + sn-glycerol 3-phosphate(2-) | intracellular | 3.1.4.2, 3.1.4.46 | ugpQ | -
L-1-phosphatidylethanolamine:L-serine phosphatidyltransferase | ethanolamine + 3-sn-phosphatidyl-L-serine <=> sn-glycero-3-phosphoethanolamine zwitterion + L-serine | intracellular | 2.7.8.29 | asd | -
Phosphatidylethanolamine 2-acylhydrolase | H2O + sn-glycero-3-phosphoethanolamine zwitterion <=> H(+) + fatty acid anion + 1-acyl-sn-glycero-3-phosphoethanolamine | intracellular | 3.1.1.4 | VEIS_RS02925 | -
Phosphatidylcholine 1-acylhydrolase | H(+) + 2-acylglycerophosphocholine + fatty acid anion <=> H(+) + a 1,2-diacyl-sn-glycero-3-phosphocholine + H2O | intracellular | 3.1.1.32 | VEIS_RS02925 | -
Phosphatidylcholine 2-acylhydrolase | H(+) + fatty acid anion + 1-acylglycerophosphocholine <=> H(+) + a 1,2-diacyl-sn-glycero-3-phosphocholine + H2O | intracellular | 3.1.1.4 | VEIS_RS02925 | -
Phosphatidylserine 1-acylhydrolase | H2O + 3-sn-phosphatidyl-L-serine <=> 2-acyl-sn-glycero-3-phosphoserine + fatty acid anion | intracellular | 3.1.1.32 | VEIS_RS02925 | -
Phosphatidylethanolamine 1-acylhydrolase | H2O + sn-glycero-3-phosphoethanolamine zwitterion <=> H(+) + fatty acid anion + 2-acyl-sn-glycero-3-phosphoethanolamine | intracellular | 3.1.1.32 | VEIS_RS02925 | -
Phsophatidyl-L-serine carboxy-lyase | H(+) + 3-sn-phosphatidyl-L-serine <=> CO(2) + sn-glycero-3-phosphoethanolamine zwitterion | intracellular | 4.1.1.65 | asd or MetaCyc_GHY5_1663_MONOMER | -
sn-Glycerol-3-phosphate:NAD+ 2-oxidoreductase | H(+) + NADH(2-) + glycerone phosphate <=> sn-glycerol 3-phosphate(2-) + NAD(+) | intracellular | 1.1.1.261, 1.1.1.8, 1.1.1.94 | VEIS_RS00215 | -
sn-Glycerol-3-phosphate:NADP+ 2-oxidoreductase | H(+) + NADPH + glycerone phosphate <=> NADP(+) + sn-glycerol 3-phosphate(2-) | intracellular | 1.1.1.261, 1.1.1.94 | VEIS_RS00215 or MetaCyc_GHY5_42_MONOMER | -
sn-Glycerol-3-phosphate:(acceptor) 2-oxidoreductase | H(+) + sn-glycerol 3-phosphate(2-) + FAD <=> H(+) + FADH2 + glycerone phosphate | intracellular | 1.1.5.3, 1.1.99.5 | VEIS_RS08185 or VEIS_RS09880 | -
Phosphatidylglycerophosphate phosphohydrolase | H2O + 3-(3-sn-phosphatidyl)-sn-glycerol 1-phosphate <=> sn-glycerol 3-phosphate(2-) + phosphate | intracellular | 3.1.3.27 | VEIS_RS02845 or MetaCyc_GHY5_584_MONOMER | -
sn-Glycero-3-phosphocholine glycerophosphohydrolase | H2O + L-alpha-glycerophosphocholine <=> H(+) + sn-glycerol 3-phosphate(2-) + choline | intracellular | 3.1.4.2, 3.1.4.46 | ugpQ | -
CDP-diacylglycerol:sn-glycerol-3-phosphate 3-phosphatidyltransferase | H(+) + CMP + 3-(3-sn-phosphatidyl)-sn-glycerol 1-phosphate <=> a CDP-diacylglycerol + sn-glycerol 3-phosphate(2-) | intracellular | 2.7.8.5 | pgsA or MetaCyc_GHY5_2729_MONOMER | -
CDP-diacylglycerol:phosphatidylglycerol 3-phosphatidyltransferase | H(+) + CMP + a cardiolipin <=> a CDP-diacylglycerol + sn-glycerol 3-phosphate(2-) | intracellular | 2.7.8.-, 2.7.8.5 | clsB | -
R07390 | alditol + a cardiolipin <=> 2 sn-glycerol 3-phosphate(2-) | intracellular | 2.7.8.- | clsB | -
ATP:1,2-diacylglycerol 3-phosphotransferase | H(+) + a 1,2-diacylglycerol-3-phosphate + ADP <=> ATP + 1,2-diacyl-sn-glycerol | intracellular | 2.7.1.107 | VEIS_RS08475 or MetaCyc_GHY5_1754_MONOMER | -
1,2-diacyl-sn-glycerol 3-phosphate phosphohydrolase | 1,2-diacyl-sn-glycerol + phosphate <=> a 1,2-diacylglycerol-3-phosphate + H2O | intracellular | 3.1.3.4, 3.1.3.81 | VEIS_RS08475 | -
CTP:1,2-diacyl-sn-glycerol 3-phosphotransferase | H(+) + a 1,2-diacylglycerol-3-phosphate + CDP <=> 1,2-diacyl-sn-glycerol + CTP(3-) | intracellular | 2.7.1.174 | VEIS_RS08475 | -

Subsystem: Glycerophospholipid metabolism